Vitamin E metabolism in Homo sapiens
Subsystem of blankName (saracardoso/Metabolic_Models), a genome-scale metabolic model of Homo sapiens. It holds 51 reactions and 55 genes.

reaction | equation | compartment | EC | gene rule | PMID
MAR06423 | alpha-tocotrienol + monodehydroascorbate <=> alpha-tocotrienoxyl radical + ascorbate | cytosol | - | - | 11160563
MAR06426 | alpha-tocotrienol + H+ + NADPH + O2 => 13-hydroxy-alpha-tocotrienol + H2O + NADP+ | cytosol | 1.14.13.30 | CYP4F11 or CYP4F22 or CYP4F2 or CYP4F8 or CYP4F3 | 11997390, 10191290, 12368403, 11997390, 10191290, 12368403
MAR06428 | 13-hydroxy-alpha-tocotrienol + H+ + 2 NADPH + 2 O2 => 13-carboxy-alpha-tocotrienol + 3 H2O + 2 NADP+ | cytosol | 1.14.13.30 | CYP4F11 or CYP4F22 or CYP4F2 or CYP4F8 or CYP4F3 | 10191290, 11997390, 12368403, 11997390, 12368403, 10191290
MAR06427 | alpha-tocotrienol + H+ + NADPH + O2 => 13-hydroxy-alpha-tocotrienol + H2O + NADP+ | endoplasmic reticulum | 1.14.13.30 | CYP4F11 or CYP4F22 or CYP4F2 or CYP4F8 or CYP4F3 | 11997390, 10191290, 12368403, 11997390, 10191290, 12368403
MAR06429 | 13-hydroxy-alpha-tocotrienol + H+ + 2 NADPH + 2 O2 => 13-carboxy-alpha-tocotrienol + 3 H2O + 2 NADP+ | endoplasmic reticulum | 1.14.13.30 | CYP4F11 or CYP4F22 or CYP4F2 or CYP4F8 or CYP4F3 | 10191290, 11997390, 12368403, 11997390, 12368403, 10191290
MAR06432 | 13-carboxy-alpha-tocotrienol + ATP + CoA + 2 H2O + NAD+ => 11-carboxy-alpha-tocotrienol + AMP + 2 H+ + NADH + PPi + propanoyl-CoA | mitochondria | 1.1.1.35, 1.3.3.6, 2.3.1.154, 2.3.1.16, 3.1.2.2, 4.2.1.17, 5.1.99.4, 6.2.1.- | ACAA1 or HSD17B10 or HADHA or ACOX3 or ACOT7 or ACOT8 or ACOT2 or ECHS1 or SLC27A1 or HSD17B4 or BAAT or HADHB or HADH or SLC27A2 or SLC27A3 or AASDH or ACOX1 or ACSF2 or SLC27A4 or ACAA2 or ACSF3 or ACOT4 or ACOT1 or AMACR | -
MAR06433 | 11-carboxy-alpha-tocotrienol + ATP + CoA + 2 H2O + NAD+ + O2 => 9-carboxy-alpha-tocotrienol + acetyl-CoA + AMP + 2 H+ + H2O2 + NADH + PPi | mitochondria | 1.1.1.35, 1.3.1.34, 1.3.3.6, 2.3.1.16, 3.1.2.2, 3.1.2.27, 4.2.1.17, 5.1.99.4, 5.3.3.8, 6.2.1.- | ACAA1 or HSD17B10 or HADHA or ACOX3 or ACOT7 or ACOT8 or DECR1 or ACOT2 or ECHS1 or SLC27A1 or HSD17B4 or BAAT or HADHB or HADH or SLC27A2 or SLC27A3 or AASDH or ACOX1 or ACSF2 or SLC27A4 or ACAA2 or ECI1 or ACSF3 or ACOT4 or ACOT1 or ECI2 or AMACR or DECR2 | -
MAR06434 | 9-carboxy-alpha-tocotrienol + ATP + CoA + 2 H2O + NAD+ => 7-carboxy-alpha-tocotrienol + AMP + 2 H+ + NADH + PPi + propanoyl-CoA | mitochondria | - | - | -
MAR06435 | 7-carboxy-alpha-tocotrienol + ATP + CoA + 2 H2O + O2 => 5-carboxy-alpha-chromanol + acetyl-CoA + AMP + H+ + H2O2 + PPi | mitochondria | 1.1.1.35, 1.3.1.34, 1.3.3.6, 2.3.1.16, 3.1.2.2, 3.1.2.27, 4.2.1.17, 5.1.99.4, 5.3.3.8, 6.2.1.- | ACAA1 or HSD17B10 or HADHA or ACOX3 or ACOT7 or ACOT8 or DECR1 or ACOT2 or ECHS1 or SLC27A1 or HSD17B4 or BAAT or HADHB or HADH or SLC27A2 or SLC27A3 or AASDH or ACOX1 or ACSF2 or SLC27A4 or ACAA2 or ECI1 or ACSF3 or ACOT4 or ACOT1 or ECI2 or AMACR or DECR2 | -
MAR06436 | 5-carboxy-alpha-chromanol + ATP + CoA + 2 H2O + NAD+ + O2 => 3-carboxy-alpha-chromanol + AMP + 2 H+ + H2O2 + NADH + PPi + propanoyl-CoA | mitochondria | 1.1.1.35, 1.3.3.6, 2.3.1.154, 2.3.1.16, 3.1.2.2, 4.2.1.17, 5.1.99.4, 6.2.1.- | ACAA1 or HSD17B10 or HADHA or ACOX3 or ACOT7 or ACOT8 or ACOT2 or ECHS1 or SLC27A1 or HSD17B4 or BAAT or HADHB or HADH or SLC27A2 or SLC27A3 or AASDH or ACOX1 or ACSF2 or SLC27A4 or ACAA2 or ACSF3 or ACOT4 or ACOT1 or AMACR | -
MAR06441 | gamma-tocotrienol + H+ + NADPH + O2 => 13-hydroxy-gamma-tocotrienol + H2O + NADP+ | cytosol | 1.14.13.30 | CYP4F11 or CYP4F22 or CYP4F2 or CYP4F8 or CYP4F3 | 11997390, 10191290, 12368403, 11997390, 10191290, 12368403
MAR06443 | 13-hydroxy-gamma-tocotrienol + H+ + 2 NADPH + 2 O2 => 13-carboxy-gamma-tocotrienol + 3 H2O + 2 NADP+ | cytosol | 1.14.13.30 | CYP4F11 or CYP4F22 or CYP4F2 or CYP4F8 or CYP4F3 | 11997390, 10191290, 12368403, 11997390, 10191290, 12368403
MAR06442 | gamma-tocotrienol + H+ + NADPH + O2 => 13-hydroxy-gamma-tocotrienol + H2O + NADP+ | endoplasmic reticulum | 1.14.13.30 | CYP4F11 or CYP4F22 or CYP4F2 or CYP4F8 or CYP4F3 | 11997390, 10191290, 12368403, 11997390, 10191290, 12368403
MAR06444 | 13-hydroxy-gamma-tocotrienol + H+ + 2 NADPH + 2 O2 => 13-carboxy-gamma-tocotrienol + 3 H2O + 2 NADP+ | endoplasmic reticulum | 1.14.13.30 | CYP4F11 or CYP4F22 or CYP4F2 or CYP4F8 or CYP4F3 | 11997390, 10191290, 12368403, 11997390, 10191290, 12368403
MAR06447 | 13-carboxy-gamma-tocotrienol + ATP + CoA + 2 H2O + NAD+ => 11-carboxy-gamma-tocotrienol + AMP + 2 H+ + NADH + PPi + propanoyl-CoA | mitochondria | - | - | -
MAR06448 | 11-carboxy-gamma-tocotrienol + ATP + CoA + 2 H2O + NAD+ + O2 => 9-carboxy-gamma-tocotrienol + acetyl-CoA + AMP + 2 H+ + H2O2 + NADH + PPi | mitochondria | 1.1.1.35, 1.3.1.34, 1.3.3.6, 2.3.1.16, 3.1.2.2, 3.1.2.27, 4.2.1.17, 5.1.99.4, 5.3.3.8, 6.2.1.- | ACAA1 or HSD17B10 or HADHA or ACOX3 or ACOT7 or ACOT8 or DECR1 or ACOT2 or ECHS1 or SLC27A1 or HSD17B4 or BAAT or HADHB or HADH or SLC27A2 or SLC27A3 or AASDH or ACOX1 or ACSF2 or SLC27A4 or ACAA2 or ECI1 or ACSF3 or ACOT4 or ACOT1 or ECI2 or AMACR or DECR2 | -
MAR06450 | 9-carboxy-gamma-tocotrienol + ATP + CoA + 2 H2O + NAD+ => 7-carboxy-gamma-tocotrienol + AMP + 2 H+ + NADH + PPi + propanoyl-CoA | mitochondria | 1.1.1.35, 1.3.3.6, 2.3.1.154, 2.3.1.16, 3.1.2.2, 4.2.1.17, 5.1.99.4, 6.2.1.- | ACAA1 or HSD17B10 or HADHA or ACOX3 or ACOT7 or ACOT8 or ACOT2 or ECHS1 or SLC27A1 or HSD17B4 or BAAT or HADHB or HADH or SLC27A2 or SLC27A3 or AASDH or ACOX1 or ACSF2 or SLC27A4 or ACAA2 or ACSF3 or ACOT4 or ACOT1 or AMACR | -
MAR06451 | 7-carboxy-gamma-tocotrienol + ATP + CoA + 2 H2O + O2 => 5-carboxy-gamma-chromanol + acetyl-CoA + AMP + H+ + H2O2 + PPi | mitochondria | 1.1.1.35, 1.3.1.34, 1.3.3.6, 2.3.1.16, 3.1.2.2, 3.1.2.27, 4.2.1.17, 5.1.99.4, 5.3.3.8, 6.2.1.- | ACAA1 or HSD17B10 or HADHA or ACOX3 or ACOT7 or ACOT8 or DECR1 or ACOT2 or ECHS1 or SLC27A1 or HSD17B4 or BAAT or HADHB or HADH or SLC27A2 or SLC27A3 or AASDH or ACOX1 or ACSF2 or SLC27A4 or ACAA2 or ECI1 or ACSF3 or ACOT4 or ACOT1 or ECI2 or AMACR or DECR2 | -
MAR06453 | 5-carboxy-gamma-chromanol + ATP + CoA + 2 H2O + NAD+ + O2 => AMP + gamma-carboxyethyl-hydroxychroman + 2 H+ + H2O2 + NADH + PPi + propanoyl-CoA | mitochondria | 1.1.1.35, 1.3.3.6, 2.3.1.154, 2.3.1.16, 3.1.2.2, 4.2.1.17, 5.1.99.4, 6.2.1.- | ACAA1 or HSD17B10 or HADHA or ACOX3 or ACOT7 or ACOT8 or ACOT2 or ECHS1 or SLC27A1 or HSD17B4 or BAAT or HADHB or HADH or SLC27A2 or SLC27A3 or AASDH or ACOX1 or ACSF2 or SLC27A4 or ACAA2 or ACSF3 or ACOT4 or ACOT1 or AMACR | -
MAR06459 | 5-nitro-gamma-tocopherol <=> gamma-tocopheroxyl-radical + nitrite | cytosol | - | - | 11890747, 9789014
MAR06456 | gamma-tocopheroxyl-radical + H+ <=> gamma-tocopherol | cytosol | - | - | 9789014
MAR06460 | 5-nitro-gamma-tocopherol + H2O <=> gamma-tocopherol + H+ + peroxynitrite | cytosol | - | - | 11890747
MAR06464 | gamma-tocopherol + H+ + NADPH + O2 => 13-hydroxy-gamma-tocopherol + H2O + NADP+ | cytosol | 1.14.13.30 | CYP4F11 or CYP4F22 or CYP4F2 or CYP4F8 or CYP4F3 | 11997390
MAR06466 | 13-hydroxy-gamma-tocopherol + H+ + 2 NADPH + 2 O2 => 13-carboxy-gamma-tocopherol + 3 H2O + 2 NADP+ | cytosol | 1.14.13.30 | CYP4F11 or CYP4F22 or CYP4F2 or CYP4F8 or CYP4F3 | 11997390
MAR06457 | 8alpha-hydroxy-gamma-tocopherone <=> gamma-tocopheroxyl-radical + hydroxide | cytosol | - | - | 10385606, 9789014, 11722951
RE3636C | gamma-tocopheroxyl-radical + H2O <=> 8alpha-hydroxy-gamma-tocopherone + H+ | cytosol | 1.3.3.6 | - | 10385606, 11722951, 9789014
MAR06458 | 8alpha-hydroxy-gamma-tocopherone <=> gamma-tocopheryl-quinone | cytosol | - | - | 9789014, 11722951
MAR06461 | nitrosoperoxycarbonate => CO2 + peroxynitrite | cytosol | - | - | 9425126
MAR06465 | gamma-tocopherol + H+ + NADPH + O2 => 13-hydroxy-gamma-tocopherol + H2O + NADP+ | endoplasmic reticulum | 1.14.13.30 | CYP4F11 or CYP4F22 or CYP4F2 or CYP4F8 or CYP4F3 | 11997390
MAR06467 | 13-hydroxy-gamma-tocopherol + H+ + 2 NADPH + 2 O2 => 13-carboxy-gamma-tocopherol + 3 H2O + 2 NADP+ | endoplasmic reticulum | 1.14.13.30 | CYP4F11 or CYP4F22 or CYP4F2 or CYP4F8 or CYP4F3 | 11997390
MAR06470 | 13-carboxy-gamma-tocopherol + ATP + CoA + 2 H2O + NAD+ + O2 => 11-carboxy-gamma-chromanol + AMP + 2 H+ + H2O2 + NADH + PPi + propanoyl-CoA | mitochondria | - | - | -
MAR06471 | 11-carboxy-gamma-chromanol + ATP + CoA + 2 H2O + NAD+ + O2 => 9-carboxy-gamma-chromanol + acetyl-CoA + AMP + 2 H+ + H2O2 + NADH + PPi | mitochondria | 1.1.1.35, 1.3.3.6, 2.3.1.154, 2.3.1.16, 3.1.2.2, 4.2.1.17, 5.1.99.4, 6.2.1.- | ACAA1 or HSD17B10 or HADHA or ACOX3 or ACOT7 or ACOT8 or ACOT2 or ECHS1 or SLC27A1 or HSD17B4 or BAAT or HADHB or HADH or SLC27A2 or SLC27A3 or AASDH or ACOX1 or ACSF2 or SLC27A4 or ACAA2 or ACSF3 or ACOT4 or ACOT1 or AMACR | -
MAR06472 | 9-carboxy-gamma-chromanol + ATP + CoA + 2 H2O + NAD+ + O2 => 7-carboxy-gamma-chromanol + AMP + 2 H+ + H2O2 + NADH + PPi + propanoyl-CoA | mitochondria | 1.1.1.35, 1.3.3.6, 2.3.1.154, 2.3.1.16, 3.1.2.2, 4.2.1.17, 5.1.99.4, 6.2.1.- | ACAA1 or HSD17B10 or HADHA or ACOX3 or ACOT7 or ACOT8 or ACOT2 or ECHS1 or SLC27A1 or HSD17B4 or BAAT or HADHB or HADH or SLC27A2 or SLC27A3 or AASDH or ACOX1 or ACSF2 or SLC27A4 or ACAA2 or ACSF3 or ACOT4 or ACOT1 or AMACR | -
MAR06473 | 7-carboxy-gamma-chromanol + ATP + CoA + 2 H2O + NAD+ + O2 => 5-carboxy-gamma-chromanol + acetyl-CoA + AMP + 2 H+ + H2O2 + NADH + PPi | mitochondria | 1.1.1.35, 1.3.3.6, 2.3.1.154, 2.3.1.16, 3.1.2.2, 4.2.1.17, 5.1.99.4, 6.2.1.- | ACAA1 or HSD17B10 or HADHA or ACOX3 or ACOT7 or ACOT8 or ACOT2 or ECHS1 or SLC27A1 or HSD17B4 or BAAT or HADHB or HADH or SLC27A2 or SLC27A3 or AASDH or ACOX1 or ACSF2 or SLC27A4 or ACAA2 or ACSF3 or ACOT4 or ACOT1 or AMACR | -
MAR06476 | alpha-tocopherol + H+ + NADPH + O2 => 13-hydroxy-alpha-tocopherol + H2O + NADP+ | cytosol | 1.14.13.30 | CYP4F11 or CYP4F22 or CYP4F2 or CYP4F8 or CYP4F3 | 11997390
MAR06478 | 13-hydroxy-alpha-tocopherol + H+ + 2 NADPH + 2 O2 => 13-carboxy-alpha-tocopherol + 3 H2O + 2 NADP+ | cytosol | 1.14.13.30 | CYP4F11 or CYP4F22 or CYP4F2 or CYP4F8 or CYP4F3 | 11997390
MAR06500 | alpha-tocopheryl hydroquinone [cytosol] + ubiquinone [mitochondria] <=> alpha-tocopheryl quinone [cytosol] + ubiquinol [mitochondria] | several | - | - | 9223282, 9223282
MAR06501 | 8alpha-hydroxytocopherone <=> alpha-tocopheryl quinone | cytosol | - | - | 10385606, 10385606
RE2327C | alpha-tocopheryl hydroquinone + ubiquinone <=> alpha-tocopheryl quinone + ubiquinol | cytosol | 1.14.99.10 | - | 9223282
MAR06477 | alpha-tocopherol + H+ + NADPH + O2 => 13-hydroxy-alpha-tocopherol + H2O + NADP+ | endoplasmic reticulum | 1.14.13.30 | CYP4F11 or CYP4F22 or CYP4F2 or CYP4F8 or CYP4F3 | 11997390
MAR06479 | 13-hydroxy-alpha-tocopherol + H+ + 2 NADPH + 2 O2 => 13-carboxy-alpha-tocopherol + 3 H2O + 2 NADP+ | endoplasmic reticulum | 1.14.13.30 | CYP4F11 or CYP4F22 or CYP4F2 or CYP4F8 or CYP4F3 | 11997390
MAR06482 | 13-carboxy-alpha-tocopherol + ATP + CoA + 2 H2O + NAD+ + O2 => 11-carboxy-alpha-chromanol + AMP + 2 H+ + H2O2 + NADH + PPi + propanoyl-CoA | mitochondria | - | - | -
MAR06484 | 11-carboxy-alpha-chromanol + ATP + CoA + 2 H2O + NAD+ + O2 => 9-carboxy-alpha-chromanol + acetyl-CoA + AMP + 2 H+ + H2O2 + NADH + PPi | mitochondria | 1.1.1.35, 1.3.3.6, 2.3.1.154, 2.3.1.16, 3.1.2.2, 4.2.1.17, 5.1.99.4, 6.2.1.- | ACAA1 or HSD17B10 or HADHA or ACOX3 or ACOT7 or ACOT8 or ACOT2 or ECHS1 or SLC27A1 or HSD17B4 or BAAT or HADHB or HADH or SLC27A2 or SLC27A3 or AASDH or ACOX1 or ACSF2 or SLC27A4 or ACAA2 or ACSF3 or ACOT4 or ACOT1 or AMACR | -
MAR06486 | 9-carboxy-alpha-chromanol + ATP + CoA + 2 H2O + NAD+ + O2 => 7-carboxy-alpha-chromanol + AMP + 2 H+ + H2O2 + NADH + PPi + propanoyl-CoA | mitochondria | 1.1.1.35, 1.3.3.6, 2.3.1.154, 2.3.1.16, 3.1.2.2, 4.2.1.17, 5.1.99.4, 6.2.1.- | ACAA1 or HSD17B10 or HADHA or ACOX3 or ACOT7 or ACOT8 or ACOT2 or ECHS1 or SLC27A1 or HSD17B4 or BAAT or HADHB or HADH or SLC27A2 or SLC27A3 or AASDH or ACOX1 or ACSF2 or SLC27A4 or ACAA2 or ACSF3 or ACOT4 or ACOT1 or AMACR | -
MAR06488 | 7-carboxy-alpha-chromanol + ATP + CoA + 2 H2O + NAD+ + O2 => 5-carboxy-alpha-chromanol + acetyl-CoA + AMP + 2 H+ + H2O2 + NADH + PPi | mitochondria | - | - | -
RE2375C | H2O + 7,8-Epoxy-8Alpha-Hydroperoxytocopherone <=> H2O2 + 5,6-Epoxy-Alpha-Tocopheryl Quinone | cytosol | 1.14.14.1 | - | 10385606
RE2377C | H2O + 4Alpha,5-Epoxy-8Alpha-Hydroperoxytocopherone <=> H2O2 + 2,3-Epoxy-Alpha-Tocopheryl Quinone | cytosol | - | - | 10385606
MAR06490 | gamma-carboxyethyl-hydroxychroman + UDP-glucuronate => gamma-CEHC-glucuronide + UDP | cytosol | 2.4.1.17 | UGT2B10 or UGT2A3 or UGT2B28 or UGT3A1 or UGT2B4 or UGT1A6 or UGT3A2 or UGT2B7 or UGT2A1 or UGT2B15 or UGT2B17 or UGT2B11 or UGT1A5 or UGT1A9 or UGT1A1 or UGT1A8 or UGT1A10 or UGT1A3 or UGT1A7 or UGT1A4 | 10191290
MAR06492 | gamma-CEHC-glucuronide + H2O <=> gamma-carboxyethyl-hydroxychroman + glucuronate + H+ | cytosol | 3.2.1.31 | KL or GUSB | 10191290, 10191290
MAR06495 | 3-carboxy-alpha-chromanol + UDP-glucuronate => alpha-CEHC-glucuronide + UDP | cytosol | 2.4.1.17 | UGT2B10 or UGT2A3 or UGT2B28 or UGT3A1 or UGT2B4 or UGT1A6 or UGT3A2 or UGT2B7 or UGT2A1 or UGT2B15 or UGT2B17 or UGT2B11 or UGT1A5 or UGT1A9 or UGT1A1 or UGT1A8 or UGT1A10 or UGT1A3 or UGT1A7 or UGT1A4 | 10191290
MAR06496 | alpha-CEHC-glucuronide + H2O => 3-carboxy-alpha-chromanol + glucuronate + H+ | cytosol | 3.2.1.31 | KL or GUSB | 10191290, 11818531, 11087858, 10690708

Genes: CYP4F11, CYP4F22, CYP4F2, CYP4F8, CYP4F3, ACAA1, HSD17B10, HADHA, ACOX3, ACOT7, ACOT8, ACOT2, ECHS1, SLC27A1, HSD17B4, BAAT, HADHB, HADH, SLC27A2, SLC27A3, AASDH, ACOX1, ACSF2, SLC27A4, ACAA2, ACSF3, ACOT4, ACOT1, AMACR, DECR1, ECI1, ECI2, DECR2, UGT2B10, UGT2A3, UGT2B28, UGT3A1, UGT2B4, UGT1A6, UGT3A2, UGT2B7, UGT2A1, UGT2B15, UGT2B17, UGT2B11, UGT1A5, UGT1A9, UGT1A1, UGT1A8, UGT1A10, UGT1A3, UGT1A7, UGT1A4, KL, GUSB